A KEGG organism pathway
Organism: Arthrobacter sp. PAMC 25486 (Prokaryotes > Bacteria > Actinomycetota > Arthrobacter)
Genes are placed on KEGG's reference pathway by orthology. The organism may not use every step.

[Reactions]
2-Oxo-3-hydroxy-4-phosphobutanoate <=> O-Phospho-4-hydroxy-L-threonine. O-Phospho-4-hydroxy-L-threonine + 2-Oxoglutarate <=> 2-Oxo-3-hydroxy-4-phosphobutanoate + L-Glutamate (R05085, EC 2.6.1.52). Catalysed by phosphoserine aminotransferase: ART_3715.
D-Ribose 5-phosphate + D-Glyceraldehyde 3-phosphate + L-Glutamine => Pyridoxal phosphate. D-Ribose 5-phosphate + D-Glyceraldehyde 3-phosphate + L-Glutamine <=> Pyridoxal phosphate + L-Glutamate + 3 H2O + Orthophosphate (R10089, EC 4.3.3.6). Catalysed by pyridoxal 5'-phosphate synthase pdxS subunit: ART_0993; pyridoxal 5'-phosphate synthase pdxT subunit: ART_0989.
O-Phospho-4-hydroxy-L-threonine => 4-Hydroxy-L-threonine. O-Phospho-4-hydroxy-L-threonine + H2O <=> 4-Hydroxy-L-threonine + Orthophosphate (R05086, EC 4.2.3.1). Catalysed by threonine synthase: ART_1462.
Pyridoxal => Pyridoxal phosphate. ATP + Pyridoxal <=> ADP + Pyridoxal phosphate (R00174, EC 2.7.1.35). Catalysed by pyridoxine kinase: ART_2526.
Pyridoxine => Pyridoxine phosphate. ATP + Pyridoxine <=> ADP + Pyridoxine phosphate (R01909, EC 2.7.1.35). Catalysed by pyridoxine kinase: ART_2526.
Pyridoxamine => Pyridoxamine phosphate. ATP + Pyridoxamine <=> ADP + Pyridoxamine phosphate (R02493, EC 2.7.1.35). Catalysed by pyridoxine kinase: ART_2526.

Name of this pathway: Vitamin B6 metabolism - Arthrobacter sp. PAMC 25486
KEGG pathway arm00750
Class: Metabolism > Metabolism of cofactors and vitamins

[Modules complete in this genome]
Pyridoxal phosphate biosynthesis, R5P + glyceraldehyde-3P + glutamine => pyridoxal-P (M00916)
